Path2Models BMID000000141785: genome-scale metabolic model of Arthrobacter sp. (strain FB24)
Generated automatically from KEGG and MetaCyc with the SuBliMinaL Toolbox for the Path2Models project (PMID 24180668). The file also holds 2161 placeholder transport steps without genes, one for each metabolite, which are not listed.

The model has 2176 reactions, 4259 metabolites and 1878 genes. Metabolites by compartment: intracellular 2113, extracellular 2113, biomass 33.
The model assigns no subsystems; reactions are grouped by the KEGG pathway of their KEGG reaction, so a group may be only a fragment of its pathway. Arrows are two-way because the pipeline did not curate directions.

Subsystems (reactions, genes):
- Reactions with no subsystem: 835, 647
- Purine metabolism: 97, 142
- Pyrimidine metabolism: 61, 82
- Arginine and proline metabolism: 57, 99
- Glycolysis / Gluconeogenesis: 43, 155
- Pyruvate metabolism: 41, 119
- Glycine, serine and threonine metabolism: 39, 97
- Cysteine and methionine metabolism: 36, 49
- Amino sugar and nucleotide sugar metabolism: 35, 77
- Pentose phosphate pathway: 32, 75
- Starch and sucrose metabolism: 32, 58
- Methane metabolism: 31, 114
- Carbon fixation pathways in prokaryotes: 31, 110
- Glyoxylate and dicarboxylate metabolism: 31, 74
- Benzoate degradation: 30, 57
- Alanine, aspartate and glutamate metabolism: 30, 72
- Galactose metabolism: 29, 37
- Tyrosine metabolism: 29, 59
- Phenylalanine, tyrosine and tryptophan biosynthesis: 29, 53
- Fatty acid degradation: 28, 71
- One carbon pool by folate: 27, 36
- Nicotinate and nicotinamide metabolism: 27, 41
- Porphyrin and chlorophyll metabolism: 27, 38
- Citrate cycle (TCA cycle): 26, 59
- Phenylalanine metabolism: 25, 69
- Folate biosynthesis: 25, 26
- Aminoacyl-tRNA biosynthesis: 25, 52
- Butanoate metabolism: 24, 72
- Valine, leucine and isoleucine biosynthesis: 24, 26
- Valine, leucine and isoleucine degradation: 23, 63
- Propanoate metabolism: 23, 59
- Pantothenate and CoA biosynthesis: 23, 39
- Fructose and mannose metabolism: 22, 38
- Carbon fixation in photosynthetic organisms: 21, 55
- Fatty acid biosynthesis: 21, 16
- Tryptophan metabolism: 21, 45
- Ubiquinone and other terpenoid-quinone biosynthesis: 21, 20
- Pentose and glucuronate interconversions: 20, 31
- Terpenoid backbone biosynthesis: 20, 29
- Histidine metabolism: 20, 49
- Streptomycin biosynthesis: 20, 21
- Aminobenzoate degradation: 19, 25
- Fatty acid elongation: 19, 17
- Chlorocyclohexane and chlorobenzene degradation: 19, 13
- Vitamin B6 metabolism: 19, 13
- Nitrogen metabolism: 16, 46
- Lysine biosynthesis: 16, 29
- Peptidoglycan biosynthesis: 16, 23
- Glutathione metabolism: 15, 26
- Glycerophospholipid metabolism: 15, 22
- Inositol phosphate metabolism: 14, 21
- Ascorbate and aldarate metabolism: 14, 27
- Sulfur metabolism: 14, 22
- Biosynthesis of unsaturated fatty acids: 13, 14
- beta-Alanine metabolism: 13, 24
- Polycyclic aromatic hydrocarbon degradation: 12, 13
- alpha-Linolenic acid metabolism: 12, 15
- Riboflavin metabolism: 12, 18
- Lysine degradation: 11, 32
- Selenocompound metabolism: 11, 17
- Thiamine metabolism: 11, 14
- Phosphonate and phosphinate metabolism: 11, 3
- Glycerolipid metabolism: 10, 33
- Naphthalene degradation: 10, 5
- Steroid degradation: 10, 4
- Atrazine degradation: 9, 12
- Cyanoamino acid metabolism: 9, 17
- Geraniol degradation: 9, 5
- Toluene degradation: 9, 12
- Biotin metabolism: 9, 10
- Dioxin degradation: 8, 17
- Chloroalkane and chloroalkene degradation: 8, 14
- Taurine and hypotaurine metabolism: 7, 22
- D-Glutamine and D-glutamate metabolism: 7, 27
- C5-Branched dibasic acid metabolism: 6, 13
- Bisphenol degradation: 6, 2
- Xylene degradation: 6, 17
- Lipoic acid metabolism: 6, 4
- Limonene and pinene degradation: 6, 11
- Tropane, piperidine and pyridine alkaloid biosynthesis: 5, 7
- Styrene degradation: 5, 5
- Fluorobenzoate degradation: 4, 3
- Polyketide sugar unit biosynthesis: 4, 6
- Sphingolipid metabolism: 4, 4
- Biosynthesis of type II polyketide products: 4, 4
- Phenylpropanoid biosynthesis: 4, 6
- Synthesis and degradation of ketone bodies: 3, 13
- Glucosinolate biosynthesis: 3, 4
- Isoquinoline alkaloid biosynthesis: 3, 7
- Caprolactam degradation: 3, 8
- Butirosin and neomycin biosynthesis: 3, 10
- Arachidonic acid metabolism: 3, 5
- Retinol metabolism: 3, 7
- Steroid hormone biosynthesis: 3, 2
- Novobiocin biosynthesis: 2, 7
- D-Alanine metabolism: 2, 6
- Lipopolysaccharide biosynthesis: 2, 1
- Ethylbenzene degradation: 2, 4
- Biosynthesis of siderophore group nonribosomal peptides: 1, 2
- Benzoxazinoid biosynthesis: 1, 3
- Biosynthesis of vancomycin group antibiotics: 1, 2
- Tetracycline biosynthesis: 1, 4
- Aflatoxin biosynthesis: 1, 4
- Linoleic acid metabolism: 1, 3
- Zeatin biosynthesis: 1, 1
- N-Glycan biosynthesis: 1, 1
- Stilbenoid, diarylheptanoid and gingerol biosynthesis: 1, 1
- Biosynthesis of ansamycins: 1, 5
- Nitrotoluene degradation: 1, 3
- Caffeine metabolism: 1, 1
- Brassinosteroid biosynthesis: 1, 1
- Sesquiterpenoid and triterpenoid biosynthesis: 1, 0
- Insect hormone biosynthesis: 1, 0
- Primary bile acid biosynthesis: 1, 0

Biomass reaction BIOMASS_REACTION: glycine + L-tyrosine zwitterion + L-aspartate(1-) + L-lysinium(1+) + L-threonine zwitterion + L-isoleucine zwitterion + L-leucine zwitterion + L-valine zwitterion + L-argininium(1+) + L-asparagine zwitterion + glutamate(1-) + L-glutamine zwitterion + L-proline + L-histidine zwitterion + L-alanine zwitterion + L-serine + L-cysteine zwitterion + L-methionine zwitterion + L-phenylalanine + L-tryptophan zwitterion + AMP + GMP(3-) + CMP + UMP(2-) + dAMP + dGMP(2-) + dCMP(2-) + dTMP + glycogen + ATP => ADP + phosphate + biomass